Vibrio_cholerae_O1_biovar_eltor_str._N16961_SEED_model (yw595/SEED): Acetyl-CoA fermentation to Butyrate
Organism: Vibrio cholerae O1 biovar El Tor str. N16961
3 reactions and 3 genes.

reaction | equation | compartment | EC | gene rule | PMID
(S)-3-Hydroxybutanoyl-CoA:NAD+ oxidoreductase | NAD + (S)-3-Hydroxybutyryl-CoA ⇌ NADH + H+ + Acetoacetyl-CoA | cytosol | 1.1.1.35 | (peg.2725) or (peg.4312) | -
(R)-3-Hydroxybutanoyl-CoA:NADP+ oxidoreductase | NADP + (R)-3-Hydroxybutanoyl-CoA ⇌ NADPH + H+ + Acetoacetyl-CoA | cytosol | 1.1.1.36 | peg.3420 | -
(S)-3-Hydroxybutanoyl-CoA 3-epimerase | (S)-3-Hydroxybutyryl-CoA ⇌ (R)-3-Hydroxybutanoyl-CoA | cytosol | 5.1.2.3 | (peg.2725) or (peg.4312) | -